A KEGG organism pathway
Organism: Chlamydia trachomatis RC-J(s)/122 (Prokaryotes > Bacteria > Chlamydiota > Chlamydia)
The steps and any description are KEGG's general ones. This genome's genes are matched to them by orthology.
Only part of this genome's gene assignments is listed here.

## Reactions
- Thiamin diphosphate + 2-Oxobutanoate => 2-(alpha-Hydroxypropyl)thiamine diphosphate. 2-Oxobutanoate + Thiamin diphosphate <=> 2-(alpha-Hydroxypropyl)thiamine diphosphate + CO2 (R10996, EC 1.2.4.4). Catalysed by 2-oxoisovalerate dehydrogenase E1 component: CTRC122_01790.
- 2-(alpha-Hydroxypropyl)thiamine diphosphate + Enzyme N6-(lipoyl)lysine <=> Enzyme N6-(S-propyldihydrolipoyl)lysine + Thiamin diphosphate (R10997, EC 1.2.4.4). Catalysed by 2-oxoisovalerate dehydrogenase E1 component: CTRC122_01790.
- Enzyme N6-(dihydrolipoyl)lysine => Enzyme N6-(lipoyl)lysine. Enzyme N6-(dihydrolipoyl)lysine + NAD+ <=> Enzyme N6-(lipoyl)lysine + NADH + H+ (R07618, EC 1.8.1.4). Catalysed by dihydrolipoyl dehydrogenase: CTRC122_02965.
- Acetyl-CoA => Malonyl-CoA. ATP + Acetyl-CoA + HCO3- <=> ADP + Orthophosphate + Malonyl-CoA (R00742, EC 6.4.1.2). Catalysed by acetyl-CoA carboxylase, biotin carboxylase subunit: CTRC122_00655; acetyl-CoA carboxylase carboxyl transferase subunit alpha: CTRC122_01385; acetyl-CoA carboxylase carboxyl transferase subunit beta: CTRC122_01525.
- Succinate <=> Succinyl-CoA. ATP + Succinate + CoA <=> ADP + Orthophosphate + Succinyl-CoA (R00405, EC 6.2.1.5). Catalysed by succinyl-CoA synthetase alpha subunit: CTRC122_04515; succinyl-CoA synthetase beta subunit: sucC (CTRC122_04510).

This pathway is Propanoate metabolism - Chlamydia trachomatis RC-J(s)/122.
KEGG pathway ctjs00640
Class: Metabolism > Carbohydrate metabolism
